Lysine metabolism in an organism or community that the file does not name
Subsystem of Skeletal Muscle ['T3(81403)'] (ACabbia/tissueModels-distance), a genome-scale metabolic model of an organism or community that the file does not name. It holds 6 reactions and 6 genes.
The model file names no subsystems; reactions are grouped by the subsystem or pathway that their identifiers have in BiGG, VMH, KEGG or MetaCyc, so a group may be only a fragment of its pathway.

1. 2-Oxoadipate:lipoamde 2-oxidoreductase(decarboxylating and acceptor-succinylating) (mitochondria), EC 1.2.1.52, 1.2.4.2, 1.8.1.4
   2-oxoadipate(2-) + coenzyme A(4-) + NAD(1-) -> CO2 + glutaryl-CoA(5-) + NADH(2-)  (mitochondrion)
   Genes: HGNC:21350 and HGNC:2898 and HGNC:2911 and HGNC:8124

2. N6-(L-1,3-Dicarboxypropyl)-L-lysine:NAD+ oxidoreductase; N6-(L-1,3-Dicarboxypropyl)-L-lysine:NAD+ oxidoreductase (L-glutamate-forming) Lysine degradation EC:1.5.1.9
   H2O + NAD(1-) + L-saccharopinate(1-) <-> L-allysine + L-glutamate(1-) + H+ + NADH(2-)  (mitochondrion)
   Genes: HGNC:17366

3. L-aminoadipate-semialdehyde dehydrogenase (NADH), mitochondrial, EC 1.2.1.31
   L-allysine + H2O + NAD(1-) -> L-2-aminoadipate(1-) + 2 H+ + NADH(2-)  (mitochondrion)

4. L-2-Aminoadipate:2-oxoglutarate aminotransferase Lysine biosynthesis / Lysine degradation EC:2.6.1.39
   L-2-aminoadipate(1-) + 2-oxoglutarate(2-) <-> 2-oxoadipate(2-) + L-glutamate(1-)  (mitochondrion)
   Genes: HGNC:17929

5. saccharopine dehydrogenase (NADP, L-lysine forming), mitochondrial, EC 1.5.1.8
   2-oxoglutarate(2-) + H+ + L-lysinium(1+) + NADPH(4-) -> H2O + NADP(3-) + L-saccharopinate(1-)  (mitochondrion)
   Genes: HGNC:17366

6. saccharopine dehydrogenase (NAD, L-glutamate forming), mitochondrial, EC 1.5.1.10, 1.5.1.9
   H2O + NADP(3-) + L-saccharopinate(1-) -> L-allysine + L-glutamate(1-) + H+ + NADPH(4-)  (mitochondrion)
   Genes: HGNC:17366

Genes: HGNC:21350, HGNC:2898, HGNC:2911, HGNC:8124, HGNC:17366, HGNC:17929